pkno (Chenmengpin/computational-biology): Purine and Pyrimidine Biosynthesis;Pyrimidine metabolism
Organism: an organism or community that the file does not name
11 reactions and 7 genes.

- ATP + L-Glutamine + H2O + UTP => ADP + CTP + L-Glutamate + 2 H+ + Phosphate in the cytosol. CTP synthase (glutamine) (EC 6.3.4.2), encoded by PKNH_1348100.
- ATP + CMP <=> ADP + CDP in the cytosol. cytidylate kinase (CMP) (EC 2.7.4.14, 2.7.4.25), encoded by PKNH_0202100.
- ATP + dCMP <=> ADP + dCDP in the cytosol. cytidylate kinase (dCMP) (EC 2.7.4.13, 2.7.4.14, 2.7.4.25), encoded by PKNH_0202100.
- (S)-Dihydroorotate + H2O <=> N-Carbamoyl-L-aspartate + H+ in the cytosol. dihydroorotase (EC 3.5.2.3), encoded by PKNH_1208100.
- ATP + dIMP <=> ADP + dIDP in the cytosol. deoxyinosine kinase (dIMP:ATP), encoded by PKNH_1471300.
- ATP + dTMP <=> ADP + dTDP in the cytosol. dTMP kinase (EC 2.7.4.12, 2.7.4.13, 2.7.4.9), encoded by PKNH_1471300.
- dUTP + H2O => dUMP + H+ + Diphosphate in the cytosol. dUTP diphosphatase (EC 3.6.1.-, 3.6.1.23, 3.6.1.9), encoded by PKNH_0925100.
- ATP + dUMP <=> ADP + dUDP in the cytosol. uridylate kinase (dUMP) (EC 2.7.4.13, 2.7.4.4, 2.7.4.9), encoded by PKNH_1471300.
- H+ + Orotidine5-phosphate => CO2 + UMP in the cytosol. orotidine-5'-phosphate decarboxylase (EC 4.1.1.23), encoded by PKNH_0607700 or PKNH_1020400.
- ATP + UMP <=> ADP + UDP in the cytosol. UMP kinase (EC 2.7.4.14, 2.7.4.22, 2.7.4.4), encoded by PKNH_0202100.
- Orotidine5-phosphate + Diphosphate <=> Orotate + 5-Phospho-alpha-D-ribose1-diphosphate in the cytosol. orotate phosphoribosyltransferase (EC 2.4.2.10), encoded by PKNH_0607700 or PKNH_1020400.

Genes: PKNH_1348100, PKNH_0202100, PKNH_1208100, PKNH_1471300, PKNH_0925100, PKNH_0607700, PKNH_1020400